Histidine metabolism in an organism or community that the file does not name
Subsystem of Azorhizobium_SEED_model (AzizBenA/iABA974_SoF1_GEM), a genome-scale metabolic model of an organism or community that the file does not name. It holds 16 reactions and 24 genes.
The model file names no subsystems; reactions are grouped by the subsystem or pathway that their identifiers have in BiGG, VMH, KEGG or MetaCyc, so a group may be only a fragment of its pathway.

1. 5-Amino-2-oxopentanoate:2-oxoglutarate aminotransferase, EC 2.6.1.9
   2-Oxoglutarate + L-histidinol-phosphate <=> L-Glutamate + imidazole acetol-phosphate  (cytosol_0)
   Genes: fig|6666666.1103130.peg.1056 and unknown gene

2. N-Formyl-L-glutamate amidohydrolase, EC 3.5.1.68
   H2O + N-Formyl-L-glutamate <=> L-Glutamate + Formate  (cytosol_0)
   Genes: fig|6666666.1103130.peg.1136 or fig|6666666.1103130.peg.3468

3. N-Formimino-L-glutamate formiminohydrolase, EC 3.5.3.8
   L-Glutamate + Formamide => H2O + N-Formimino-L-glutamate  (cytosol_0)
   Genes: fig|6666666.1103130.peg.609

4. 5-Formiminotetrahydrofolate:L-glutamate N-formiminotransferase, EC 2.1.2.5
   L-Glutamate + 5-Formiminotetrahydrofolate <=> Tetrahydrofolate + N-Formimino-L-glutamate  (cytosol_0)
   Genes: fig|6666666.1103130.peg.1410

5. N-Formyl-L-aspartate amidohydrolase, EC 3.5.1.15, 3.5.1.8
   H2O + N-Formyl-L-aspartate <=> L-Aspartate + Formate  (cytosol_0)
   Genes: fig|6666666.1103130.peg.1182

6. L-Histidinol-phosphate phosphohydrolase, EC 3.1.3.15
   H2O + L-histidinol-phosphate => Phosphate + L-Histidinol  (cytosol_0)
   Genes: fig|6666666.1103130.peg.1138 or fig|6666666.1103130.peg.3854

7. L-Histidinol:NAD+ oxidoreductase, EC 1.1.1.23
   NAD + L-Histidinol <=> NADH + H+ + L-Histidinal  (cytosol_0)
   Genes: fig|6666666.1103130.peg.1562 or fig|6666666.1103130.peg.1562

8. L-Histidinal:NAD+ oxidoreductase, EC 1.1.1.23
   H2O + NAD + L-Histidinal => NADH + 2 H+ + L-Histidine  (cytosol_0)
   Genes: fig|6666666.1103130.peg.1562 or fig|6666666.1103130.peg.1562

9. L histidine carboxy lyase histamine forming, EC 4.1.1.22, 4.1.1.28
   H+ + L-Histidine <=> CO2 + Histamine  (cytosol_0)
   Genes: fig|6666666.1103130.peg.799

10. Imidazole acetaldehyde:NAD+ oxidoreductase, EC 1.2.1.3
   H2O + NAD + Imidazole acetaldehyde => NADH + 2 H+ + 4-Imidazoleacetate  (cytosol_0)
   Genes: fig|6666666.1103130.peg.471 or fig|6666666.1103130.peg.4295 or fig|6666666.1103130.peg.3445 or fig|6666666.1103130.peg.3430 or fig|6666666.1103130.peg.2115 or fig|6666666.1103130.peg.2037 or fig|6666666.1103130.peg.1801 or fig|6666666.1103130.peg.3583

11. 1 5 phospho D ribosyl ATP diphosphate phospho alpha D ribosyl transferase, EC 2.4.2.17
   ATP + PRPP => PPi + H+ + Phosphoribosyl-ATP  (cytosol_0)
   Genes: unknown gene

12. Phosphoribosyl-ATP pyrophosphohydrolase, EC 3.6.1.31
   H2O + Phosphoribosyl-ATP => PPi + 2 H+ + Phosphoribosyl-AMP  (cytosol_0)
   Genes: fig|6666666.1103130.peg.1535 and fig|6666666.1103130.peg.748

13. 1-(5-phospho-D-ribosyl)-AMP 1,6-hydrolase, EC 3.5.4.19
   H2O + Phosphoribosyl-AMP <=> phosphoribosylformiminoaicar-phosphate  (cytosol_0)
   Genes: fig|6666666.1103130.peg.748 and fig|6666666.1103130.peg.1535

14. N 5 Phospho D ribosylformimino 5 amino 1 5 phospho D ribosyl 4 imidazolecarboxamide ketol isomerase, EC 5.3.1.16
   H+ + phosphoribosylformiminoaicar-phosphate <=> phosphoribulosylformimino-AICAR-phosphate  (cytosol_0)
   Genes: fig|6666666.1103130.peg.750

15. Imidazole-glycerol-3-phosphate synthase, EC 2.4.2.-, 4.1.3.-, 4.3.2.10
   L-Glutamine + phosphoribulosylformimino-AICAR-phosphate => L-Glutamate + 2 H+ + D-erythro-imidazol-glycerol-phosphate + AICAR  (cytosol_0)
   Genes: unknown gene and fig|6666666.1103130.peg.749

16. D-erythro-1-(Imidazol-4-yl)glycerol 3-phosphate hydro-lyase, EC 4.2.1.19
   D-erythro-imidazol-glycerol-phosphate => H2O + imidazole acetol-phosphate  (cytosol_0)
   Genes: fig|6666666.1103130.peg.753 or fig|6666666.1103130.peg.2691

Genes: fig|6666666.1103130.peg.1056, fig|6666666.1103130.peg.1138, fig|6666666.1103130.peg.3854, fig|6666666.1103130.peg.1562, fig|6666666.1103130.peg.1136, fig|6666666.1103130.peg.3468, fig|6666666.1103130.peg.748, fig|6666666.1103130.peg.1535, fig|6666666.1103130.peg.750, fig|6666666.1103130.peg.1182, fig|6666666.1103130.peg.749, fig|6666666.1103130.peg.471, fig|6666666.1103130.peg.4295, fig|6666666.1103130.peg.3445, fig|6666666.1103130.peg.3430, fig|6666666.1103130.peg.2115, fig|6666666.1103130.peg.2037, fig|6666666.1103130.peg.1801, fig|6666666.1103130.peg.3583, fig|6666666.1103130.peg.609, fig|6666666.1103130.peg.799, fig|6666666.1103130.peg.753, fig|6666666.1103130.peg.2691, fig|6666666.1103130.peg.1410